Cardiolipin Biosynthesis CL(i-12:0/14:0/i-19:0/a-25:0) (SMP0310370)

Organism: Mus musculus
Category: Metabolite Pathway / Metabolic

Summary
Cardiolipin (CL) is an important component of the inner mitochondrial membrane where it constitutes about 20% of the total lipid composition. It is essential for the optimal function of numerous enzymes that are involved in mitochondrial energy metabolism (Wikipedia). Cardiolipin biosynthesis occurs mainly in the mitochondria, but there also exists an alternative synthesis route for CDP-diacylglycerol that takes place in the endoplasmic reticulum. This second route may supplement this pathway. All membrane-localized enzymes are coloured dark green in the image. First, dihydroxyacetone phosphate (or glycerone phosphate) from glycolysis is used by the cytosolic enzyme glycerol-3-phosphate dehydrogenase [NAD(+)] to synthesize sn-glycerol 3-phosphate. Second, the mitochondrial outer membrane enzyme glycerol-3-phosphate acyltransferase esterifies an acyl-group to the sn-1 position of sn-glycerol 3-phosphate to form 1-acyl-sn-glycerol 3-phosphate (lysophosphatidic acid or LPA). Third, the enzyme 1-acyl-sn-glycerol-3-phosphate acyltransferase converts LPA into phosphatidic acid (PA or 1,2-diacyl-sn-glycerol 3-phosphate) by esterifying an acyl-group to the sn-2 position of the glycerol backbone. PA is then transferred to the inner mitochondrial membrane to continue cardiolipin synthesis. Fourth, magnesium-dependent phosphatidate cytidylyltransferase catalyzes the conversion of PA into CDP-diacylglycerol. Fifth, CDP-diacylglycerol--glycerol-3-phosphate 3-phosphatidyltransferase synthesizes phosphatidylglycerophosphate (PGP). Sixth, phosphatidylglycerophosphatase and protein-tyrosine phosphatase dephosphorylates PGP to form phosphatidylglycerol (PG). Last, cardiolipin synthase catalyzes the synthesis of cardiolipin by transferring a phosphatidyl group from a second CDP-diacylglycerol to PG. It requires a divalent metal cation cofactor.

References
PMID 3027100, PMID 3755721, PMID 3015943, PMID 1721057, PMID 16682971, PMID 16141072